Youngiibacter_fragilis_232_101_SEED_model (sandialabs/RetSynth): Ascorbate and aldarate metabolism
Organism: Youngiibacter fragilis
4 reactions and 4 genes.
The model file names no subsystems; reactions are grouped by the subsystem or pathway that their identifiers have in BiGG, VMH, KEGG or MetaCyc, so a group may be only a fragment of its pathway.

1. D-galactarate hydro-lyase, EC 4.2.1.42
   D-Mucic acid → H2O + 5-Dehydro-4-deoxy-D-glucarate  (cytosol_0)
   Genes: kb|g.216537.CDS.1442

2. D-glucarate hydro-lyase, EC 4.2.1.40
   D-Glucarate → H2O + 2-Dehydro-3-deoxy-D-glucarate  (cytosol_0)
   Genes: kb|g.216537.CDS.1780 or kb|g.216537.CDS.1236

3. D-Glucarate hydro-lyase, EC 4.2.1.40
   D-Glucarate → H2O + 5-Dehydro-4-deoxy-D-glucarate  (cytosol_0)
   Genes: kb|g.216537.CDS.1780 or kb|g.216537.CDS.1236

4. L-ascorbate 6-phosphate lactonase, EC 3.1.1.-
   L-Ascorbate 6-phosphate + H2O → 3-keto-L-gulonate-6-phosphate  (cytosol_0)
   Genes: kb|g.216537.CDS.2031

Genes: kb|g.216537.CDS.1442, kb|g.216537.CDS.1780, kb|g.216537.CDS.1236, kb|g.216537.CDS.2031